Zeatin biosynthesis in Pseudomonas sp. UW4
Subsystem of Path2Models BMID000000142352, a genome-scale metabolic model of Pseudomonas sp. UW4. It holds 1 reaction and 1 gene.
The model assigns no subsystems; reactions are grouped by the KEGG pathway of their KEGG reaction, so a group may be only a fragment of its pathway. Arrows are two-way because the pipeline did not curate directions.

1. delta2-isopentenyl-diphosphate:tRNA isopentenyltransferase (MNXR59223_i), EC 2.5.1.75, 2.5.1.8
   Dimethylallyl diphosphate + polynucleotide <=> diphosphate(3-) + tRNA containing 6-isopentenyladenosine  (intracellular)
   Genes: PputUW4_00451